Exchange and demand reactions in Lactiplantibacillus plantarum ZJ316
Subsystem of 1284663.3 (emmamglass/Bacterial_Pathogens_GENRE_Database), a genome-scale metabolic model of Lactiplantibacillus plantarum ZJ316. It holds 38 reactions.

Boundary reactions, extracellular, both ways: Dethiobiotin; Mg; K+; Co3+; Na+; L-Histidine; Mn2+; Cl-; 3MOP; Nitrite; TPP; Ca2+; H+; mql7; Phosphate; L-Alanine; L-Arginine; L-Asparagine; L-Aspartate; L-Cysteine; L-Glutamine; L-Glutamate; Glycine; L-Isoleucine; L-Leucine; L-Lysine; L-Methionine; L-Phenylalanine; L-Proline; L-Serine; L-Threonine; L-Tryptophan; L-Tyrosine; L-Valine; D-Glucose; Co2+; Fe2+.
Boundary reactions, cytosol, leaves the system: Biomass.